kegg_model (ArnaudBelcour/kegg2bipartitegraph): Biosynthesis of various other secondary metabolites
Organism: an organism or community that the file does not name
33 reactions and 34 genes.

1. R12417
   Anthranilate + L-Tryptophan + L-Alanine + 3 ATP → Fumiquinazoline F + 3 AMP + 3 Diphosphate + H2O  (cytosol)
   Genes: K23665

2. R12418
   Fumiquinazoline F + 3 [Reduced NADPH---hemoprotein reductase] + 2 Oxygen → Fumiquinazoline F-indoline-2',3'-diol + 3 [Oxidized NADPH---hemoprotein reductase] + 2 H2O  (cytosol)
   Genes: K23666

3. R12419
   Fumiquinazoline F-indoline-2',3'-diol + L-Alanine + ATP → Fumiquinazoline A + AMP + Diphosphate + H2O  (cytosol)
   Genes: K23667

4. R12420
   Fumiquinazoline A + Oxygen → Fumiquinazoline C + Hydrogen peroxide  (cytosol)
   Genes: K23668

5. R12421
   Fumiquinazoline C → Fumiquinazoline D  (cytosol)

6. dimethylallyl-diphosphate:isopentenyl-diphosphate dimethylallyltranstransferase (R01658)
   Dimethylallyl diphosphate + Isopentenyl diphosphate → Diphosphate + Geranyl diphosphate  (cytosol)
   Genes: K00787 or K00795 or K00804 or K13787 or K13789 or K14066

7. geranyl-diphosphate:isopentenyl-diphosphate geranyltrans-transferase (R02003)
   Geranyl diphosphate + Isopentenyl diphosphate → Diphosphate + trans,trans-Farnesyl diphosphate  (cytosol)
   Genes: K00787 or K00795 or K00804 or K13787 or K13789

8. trans,trans-farnesyl-diphosphate:isopentenyl-diphosphate farnesyltranstransferase (R02061)
   trans,trans-Farnesyl diphosphate + Isopentenyl diphosphate → Diphosphate + Geranylgeranyl diphosphate  (cytosol)
   Genes: K00804 or K13787 or K13789

9. geranylgeranyl-diphosphate diphosphate-lyase (cyclooctat-9-en-7-ol-forming) (R10763)
   Geranylgeranyl diphosphate + H2O → Cyclooctat-9-en-7-ol + Diphosphate  (cytosol)
   Genes: K18686

10. cyclooctat-9-en-7-ol,hydrogen-donor:oxygen oxidoreductase (5-hydroxylating) (R12177)
   Cyclooctat-9-en-7-ol + Reduced acceptor + Oxygen → Cyclooctat-9-ene-5,7-diol + Acceptor + H2O  (cytosol)
   Genes: K22997

11. cyclooctat-9-ene-5,7-diol,hydrogen-donor:oxygen oxidoreductase (18-hydroxylating) (R12178)
   Cyclooctat-9-ene-5,7-diol + Reduced acceptor + Oxygen → Cyclooctatin + Acceptor + H2O  (cytosol)
   Genes: K22998

12. L-tyrosine:D-ribulose-5-phosphate lyase (isonitrile-forming) (R12150)
   L-Tyrosine + D-Ribulose 5-phosphate → (2S)-3-(4-Hydroxyphenyl)-2-isocyanopropanoate + Hydroxyacetone + Formaldehyde + Orthophosphate + H2O  (cytosol)
   Genes: K22952

13. (2S)-3-(4-hydroxyphenyl)-2-isocyanopropanoate,2-oxoglutarate:oxygen oxidoreductase (R12081)
   (2S)-3-(4-Hydroxyphenyl)-2-isocyanopropanoate + 2-Oxoglutarate + Oxygen → (2E)-3-(4-Hydroxyphenyl)-2-isocyanoprop-2-enoate + Succinate + CO2 + H2O  (cytosol)
   Genes: K22874

14. R12884
   (2E)-3-(4-Hydroxyphenyl)-2-isocyanoprop-2-enoate → Paerucumarin  (cytosol)
   Genes: K25524 or K25525

15. R12413
   L-Tryptophan + L-Phenylalanine → Cyclo(L-Trp-L-Phe)  (cytosol)
   Genes: K23646

16. S-adenosyl-L-methionine:cyclo(L-Trp-L-Phe) N-methyltransferase (R12414)
   Cyclo(L-Trp-L-Phe) + S-Adenosyl-L-methionine → N-Methyl-cyclo(L-Trp-L-Phe) + S-Adenosyl-L-homocysteine  (cytosol)
   Genes: K23647

17. R12415
   2 N-Methyl-cyclo(L-Trp-L-Phe) → (-)-Ditryptophenaline  (cytosol)
   Genes: K21477

18. 2-amino-4,5-dihydroxy-6-oxo-7-(phosphooxy)heptanoate L-aspartate-4-semialdehyde-lyase (glycerone-phosphate-forming) (R10673)
   2-Amino-4,5-dihydroxy-6-oxo-7-(phosphooxy)heptanoate → Glycerone phosphate + L-Aspartate 4-semialdehyde  (cytosol)
   Genes: K18287

19. 2-amino-4,5-dihydroxy-6-oxo-7-(phosphooxy)heptanoate hydro-lyase (cyclizing, 3-amino-4-hydroxybenzoate-forming) (R10469)
   2-Amino-4,5-dihydroxy-6-oxo-7-(phosphooxy)heptanoate → 3-Amino-4-hydroxybenzoate + Orthophosphate + 2 H2O  (cytosol)
   Genes: K17835

20. 3-amino-4-hydroxybenzoate:N-acetyl-L-cysteine:oxygen oxidoreductase (R10720)
   2 3-Amino-4-hydroxybenzoate + Acetylcysteine + 2 Oxygen → Grixazone B + 4 H2O + CO2  (cytosol)
   Genes: K20204

21. dihydromonacolin L-[acyl-carrier protein] hydrolase (R11187)
   Dihydromonacolin L-[acyl-carrier protein] + H2O → Acyl-carrier protein + Dihydromonacolin L acid  (cytosol)
   Genes: K20985

22. acyl-CoA:malonyl-CoA C-acyltransferase (dihydromonacolin L-[acp]-forming) (R07251)
   9 Malonyl-CoA + NADPH + S-Adenosyl-L-methionine + Acyl-carrier protein → Dihydromonacolin L-[acyl-carrier protein] + 9 CoA + 9 CO2 + NADP+ + S-Adenosyl-L-homocysteine + 6 H2O  (cytosol)
   Genes: K20981 or K20982

23. malonyl-CoA:malonyl-CoA C-acyltransferase (decarboxylating, methylating, 2-methylbutanoate-forming) (R11445)
   2 Malonyl-CoA + Acyl-carrier protein + 2 NADPH + 2 H+ + S-Adenosyl-L-methionine → (S)-2-Methylbutanoyl-[acp] + 2 CoA + 2 CO2 + 2 NADP+ + S-Adenosyl-L-homocysteine + H2O  (cytosol)
   Genes: K20984

24. monacolin-J-acid:(S)-2-methylbutanoyl-[acp] (S)-2-methylbutanoyltransferase (R11126)
   Monacolin J acid + (S)-2-Methylbutanoyl-[acp] → Lovastatin acid + Acyl-carrier protein  (cytosol)
   Genes: K20983

25. dihydromonacolin L acid,[reduced NADPH---hemoprotein reductase]:oxygen oxidoreductase (3-hydroxylating) (R10791)
   Dihydromonacolin L acid + Oxygen + [Reduced NADPH---hemoprotein reductase] → 3alpha-Hydroxy-3,5-dihydromonacolin L acid + [Oxidized NADPH---hemoprotein reductase] + H2O  (cytosol)
   Genes: K20980

26. 3alpha-hydroxy-3,5-dihydromonacolin L acid hydro-lyase (R10792)
   3alpha-Hydroxy-3,5-dihydromonacolin L acid → Monacolin L acid + H2O  (cytosol)
   Genes: K20980

27. monacolin L acid,[reduced NADPH---hemoprotein reductase]:oxygen oxidoreductase (8-hydroxylating) (R10794)
   Monacolin L acid + Oxygen + [Reduced NADPH---hemoprotein reductase] → Monacolin J acid + [Oxidized NADPH---hemoprotein reductase] + H2O  (cytosol)
   Genes: K20980

28. gamma-L-glutamyl-L-propargylglycine,2-oxoglutarate:oxygen oxidoreductase (R12411)
   gamma-L-Glutamyl-L-propargylglycine + 2-Oxoglutarate + Oxygen → L-gamma-Glutamyl-(3R)-L-beta-ethynylserine + Succinate + CO2  (cytosol)
   Genes: K23673

29. R12412
   L-gamma-Glutamyl-(3R)-L-beta-ethynylserine + H2O → L-beta-Ethynylserine + L-Glutamate  (cytosol)

30. R12410
   L-Propargylglycine + L-Glutamate → gamma-L-Glutamyl-L-propargylglycine  (cytosol)
   Genes: K23672

31. R12409
   2-Amino-4-chloro-4-pentenoic acid → L-Propargylglycine + Cl- + H+  (cytosol)
   Genes: K23671

32. L-lysine,2-oxoglutarate:oxygen oxidoreductase (4-halogenating) (R12407)
   L-Lysine + 2-Oxoglutarate + Oxygen + Cl- + H+ → 4-Chloro-L-lysine + Succinate + CO2 + H2O  (cytosol)
   Genes: K23669

33. 4-chloro-L-lysine,hydrogen-donor:oxygen oxidoreductase (R12408)
   4-Chloro-L-lysine + Reduced acceptor + Oxygen → 2-Amino-4-chloro-4-pentenoic acid + Acceptor + Formaldehyde + Ammonia + H2O  (cytosol)
   Genes: K23670

Genes: K20985, K22874, K23665, K22997, K21477, K00787, K00795, K00804, K13787, K13789, K14066, K22952, K23673, K20981, K20982, K20204, K23646, K18686, K23668, K20983, K23672, K23671, K18287, K23667, K22998, K25524, K25525, K23647, K20980, K20984, K23666, K23670, K23669, K17835